Pseudomonas_fluorescens_Pf-5_SEED_model (yw595/SEED): Vitamin B6 metabolism
Organism: Pseudomonas fluorescens
12 reactions and 9 genes.
The model file names no subsystems; reactions are grouped by the subsystem or pathway that their identifiers have in BiGG, VMH, KEGG or MetaCyc, so a group may be only a fragment of its pathway.

- ATP + Pyridoxal ⇌ ADP + Pyridoxal phosphate in the cytosol. ATP:pyridoxal 5'-phosphotransferase (EC 2.7.1.35), encoded by peg.6298.
- H2O + NAD + D-Erythrose4-phosphate ⇌ NADH + 2 H+ + 4-Phosphoerythronate in the cytosol. D-erythrose 4-phosphate:NAD+ oxidoreductase (EC 1.2.1.72), encoded by peg.4728.
- NAD + 4-Phosphoerythronate ⇌ NADH + H+ + 2-Oxo-3-hydroxy-4-phosphobutanoate in the cytosol. 4-phospho-D-erythronate:NAD+ 2-oxidoreductase (EC 1.1.1.290), encoded by peg.1972.
- 2-Oxoglutarate + 4-(Phosphonooxy)-threonine ⇌ L-Glutamate + 2-Oxo-3-hydroxy-4-phosphobutanoate in the cytosol. O-Phospho-4-hydroxy-L-threonine:2-oxoglutarate aminotransferase (EC 2.6.1.52), encoded by peg.4418.
- ATP + PM ⇌ ADP + Pyridoxamine phosphate in the cytosol. ATP:pyridoxal 5'-phosphotransferase (EC 2.7.1.35), encoded by peg.6298.
- H2O + O2 + Pyridoxamine phosphate → NH3 + Pyridoxal phosphate + H2O2 in the cytosol. Pyridoxamine-5'-phosphate:oxygen oxidoreductase (deaminating) (EC 1.4.3.5), encoded by peg.1314.
- ATP + Pyridoxol ⇌ ADP + Pyridoxine phosphate in the cytosol. ATP:pyridoxal 5'-phosphotransferase (EC 2.7.1.-, 2.7.1.35), encoded by peg.6298.
- O2 + Pyridoxine phosphate → Pyridoxal phosphate + H2O2 in the cytosol. Pyridoxine 5-phosphate:oxygen oxidoreductase (deaminating) (EC 1.4.3.5), encoded by peg.1314.
- H2O + 4-(Phosphonooxy)-threonine → Phosphate + H+ + 4-Hydroxy-L-threonine in the cytosol. O-Phospho-4-hydroxy-L-threonine phospho-lyase (adding water) (EC 4.2.3.1), encoded by (peg.3905) or (peg.1133).
- NAD + 4-(Phosphonooxy)-threonine ⇌ NADH + H+ + 2-Amino-3-oxo-4-phosphonooxybutyrate in the cytosol. NAD-dependent threonine 4-phosphate dehydrogenase (EC 1.1.1.262), encoded by peg.5760.
- H+ + 2-Amino-3-oxo-4-phosphonooxybutyrate → CO2 + 3-Amino-2-oxopropyl phosphate in the cytosol. rxn05116, spontaneous (no gene).
- 1-deoxy-D-xylulose5-phosphate + 3-Amino-2-oxopropyl phosphate → 2 H2O + Phosphate + 2 H+ + Pyridoxine phosphate in the cytosol. pyridoxine 5'-phosphate synthase (EC 2.6.99.2), encoded by peg.1102.

Genes: peg.6298, peg.4728, peg.1314, peg.4418, peg.1102, peg.3905, peg.1133, peg.5760, peg.1972